One subsystem of Gut microbiome atlas model msp_0250, a genome-scale metabolic model of [Ruminococcus] lactaris (metagenomic species pangenome msp_0250): 4 reactions.
The model file names no subsystems; reactions are grouped by the subsystem or pathway that their identifiers have in BiGG, VMH, KEGG or MetaCyc, so a group may be only a fragment of its pathway.

- L-Aspartate + H+ => CO2 + beta-Alanine in the cytosol. L-Aspartate 1-carboxy-lyase (EC 4.1.1.11, 4.1.1.15), no gene assigned.
- ATP + beta-Alanine + Pantoate => PPi + AMP + PAN in the cytosol. (R)-Pantoate:beta-alanine ligase (AMP-forming) (EC 6.3.2.1), no gene assigned.
- H2O + NAD + 3-Aminopropanal => NADH + 2 H+ + beta-Alanine in the cytosol. beta-Aminopropion aldehyde:NAD+ oxidoreductase (EC 1.2.1.3), no gene assigned.
- Acrylyl-CoA + FADH2 => FAD + Propionyl-CoA in the cytosol. Propanoyl-CoA:(acceptor) 2,3-oxidoreductase (EC 1.3.99.3), no gene assigned.

Subsystem: beta-Alanine metabolism